One subsystem of bin_004 (David-Lee86/min-com-choc), a genome-scale metabolic model of an organism or community that the file does not name: 10 reactions and 1 gene.

1. RXN-14385
   L-cysteine + a [cysteine desulfurase]-S-sulfanyl-[disordered-form scaffold protein] complex -> L-alanine + an S-sulfanyl-[cysteine desulfurase]-S-sulfanyl-[disordered-form scaffold protein] complex  (cytosol)
   Genes: bin_004_contig3_99764_100912_+

2. RXN-14386
   an S-sulfanyl-[cysteine desulfurase]-S-sulfanyl-[disordered-form scaffold protein] complex -> a [cysteine desulfurase]-(S-sulfanyl)2-[disordered-form scaffold protein] complex  (cytosol)

3. RXN-14387
   a [cysteine desulfurase]-(S-sulfanyl)2-[disordered-form scaffold protein] complex + 2 Fe3+ -> a [cysteine desulfurase]-[scaffold protein-(2Fe-2S)] complex  (cytosol)

4. RXN-14388
   a [cysteine desulfurase]-[scaffold protein-(2Fe-2S)] complex + an [Fe-S cluster biosynthesis co-chaperone] -> a [co-chaperone]-[scaffold protein-(2Fe-2S)] complex + an [L-cysteine desulfurase]  (cytosol)

5. RXN-14389
   a [co-chaperone]-[scaffold protein-(2Fe-2S)] complex + an [Fe-S cluster biosynthesis chaperone]-ATP -> a [chaperone-ATP]-[co-chaperone]-[scaffold protein-(2Fe-2S)] complex  (cytosol)

6. RXN-14390
   a [chaperone-ATP]-[co-chaperone]-[scaffold protein-(2Fe-2S)] complex + an apo-iron-sulfur protein -> a [chaperone-ADP]-[disordered-form scaffold protein] complex + an [Fe-S cluster biosynthesis co-chaperone] + an [2Fe-2S] cluster protein + phosphate  (cytosol)

7. RXN-14391
   a [chaperone-ADP]-[disordered-form scaffold protein] complex + ATP -> an [Fe-S cluster biosynthesis chaperone]-ATP + a [disordered-form [Fe-S] cluster scaffold protein] + ADP  (cytosol)

8. RXN-14381
   an S-sulfanyl-[L-cysteine desulfurase] + a [disordered-form [Fe-S] cluster scaffold protein] -> an S-sulfanyl-[cysteine desulfurase]-[disordered-form scaffold protein] complex  (cytosol)

9. RXN-14384
   an S-sulfanyl-[cysteine desulfurase]-[disordered-form scaffold protein] complex -> a [cysteine desulfurase]-S-sulfanyl-[disordered-form scaffold protein] complex  (cytosol)

10. IscS
   L-cysteine + an [L-cysteine desulfurase] -> L-alanine + an S-sulfanyl-[L-cysteine desulfurase]  (cytosol)
   Genes: bin_004_contig3_99764_100912_+

Subsystem: [2Fe-2S] iron-sulfur cluster biosynthesis